# De Novo Triacylglycerol Biosynthesis TG(24:1(15Z)/18:3(9Z,12Z,15Z)/20:4(5Z,8Z,11Z,14Z)) (SMP0024053, PW024928)

Organism: Homo sapiens
Category: Metabolic

## Reactions
1. NADH + Dihydroxyacetone phosphate + Hydrogen Ion => NAD + Glycerol 3-phosphate; catalysed by Glycerol-3-phosphate dehydrogenase [NAD(+)], cytoplasmic (GPD1)
2. Nervonoyl-CoA + Glycerol 3-phosphate => Coenzyme A + LPA(24:1(15Z)/0:0); catalysed by Glycerol-3-phosphate acyltransferase 1, mitochondrial (GPAM)
3. alpha-Linolenoyl-CoA + LPA(24:1(15Z)/0:0) => Coenzyme A + PA(24:1(15Z)/18:3(9Z,12Z,15Z)); catalysed by 1-acyl-sn-glycerol-3-phosphate acyltransferase alpha (AGPAT1)
4. PA(24:1(15Z)/18:3(9Z,12Z,15Z)) + Water => DG(24:1(15Z)/18:3(9Z,12Z,15Z)/0:0) + Phosphate; catalysed by Phosphatidate phosphatase LPIN1 (LPIN1)
5. DG(24:1(15Z)/18:3(9Z,12Z,15Z)/0:0) + Arachidonyl-CoA => Coenzyme A + TG(24:1(15Z)/18:3(9Z,12Z,15Z)/20:4(5Z,8Z,11Z,14Z)); catalysed by Diacylglycerol O-acyltransferase 1 (DGAT1)

## Linked pathways
Glycolysis via Dihydroxyacetone phosphate

## Proteins
Glycerol-3-phosphate acyltransferase 1, mitochondrial (GPAM, Q9HCL2); Glycerol-3-phosphate dehydrogenase [NAD(+)], cytoplasmic (GPD1, P21695); 1-acyl-sn-glycerol-3-phosphate acyltransferase alpha (AGPAT1, Q99943); Diacylglycerol O-acyltransferase 1 (DGAT1, O75907); Phosphatidate phosphatase LPIN1 (LPIN1, Q14693)

## Metabolites
Arachidonyl-CoA; Coenzyme A; DG(24:1(15Z)/18:3(9Z,12Z,15Z)/0:0); Dihydroxyacetone phosphate; Glycerol 3-phosphate; Hydrogen Ion; LPA(24:1(15Z)/0:0); NAD; NADH; Nervonoyl-CoA; PA(24:1(15Z)/18:3(9Z,12Z,15Z)); Phosphate; TG(24:1(15Z)/18:3(9Z,12Z,15Z)/20:4(5Z,8Z,11Z,14Z)); Water; alpha-Linolenoyl-CoA

## Summary
A triglyceride (TG, triacylglycerol, TAG, or triacylglyceride) is an ester derived from glycerol and three fatty acids. Triglycerides are the main constituents of body fat in humans and other animals, as well as vegetable fat. They are also present in the blood to enable the bidirectional transference of adipose fat and blood glucose from the liver, and are a major component of human skin oils. (Wikipedia) De novo biosynthesis of triglycerides is also known as the phosphatidic acid pathway, and it is mainly associated with the liver and adipose tissue. All membrane-localized enzymes are coloured dark green in the image. First, dihydroxyacetone phosphate (or glycerone phosphate) from glycolysis is used by the cytosolic enzyme glycerol-3-phosphate dehydrogenase [NAD(+)] to synthesize sn-glycerol 3-phosphate. Second, the mitochondrial outer membrane enzyme glycerol-3-phosphate acyltransferase esterifies an acyl-group to the sn-1 position of sn-glycerol 3-phosphate to form 1-acyl-sn-glycerol 3-phosphate (lysophosphatidic acid or LPA). The next three steps are localized to the endoplasmic reticulum membrane. The enzyme 1-acyl-sn-glycerol-3-phosphate acyltransferase converts LPA into phosphatidic acid (1,2-diacyl-sn-glycerol 3-phosphate) by esterifying an acyl-group to the sn-2 position of the glycerol backbone. Next, magnesium-dependent phosphatidate phosphatase catalyzes the conversion of phosphatidic acid into diacylglycerol. Last, the enzyme diacylglycerol O-acyltransferase synthesizes triacylglycerol from diacylglycerol and a fatty acyl-CoA.

## References
PMID 18238778, PMID 21873652, PMID 16214399, PMID 8944226, PMID 24549054, PMID 7772607, PMID 14702039, PMID 17974005